NAD and NADP cofactor biosynthesis global in Streptococcus pyogenes MGAS6180
Subsystem of Streptococcus pyogenes MGAS6180 SEED model (ModelSEED/ProjectNotebooks), a genome-scale metabolic model of Streptococcus pyogenes MGAS6180. It holds 7 reactions and 7 genes.

reaction | equation | compartment | EC | gene rule | PMID
rxn00775: ADPribose ribophosphohydrolase | H2O + ADPribose → AMP + ribose-5-phosphate | cytosol | 3.6.1.13 | peg.590 | -
rxn00077: ATP:NAD+ 2'-phosphotransferase | ATP + NAD ⇌ NADP + ADP | cytosol | 2.7.1.23 | peg.1208 | -
rxn00938: Nicotinamide amidohydrolase | H2O + Nicotinamide → NH3 + Niacin | cytosol | 3.5.1.19 | peg.1881 | -
rxn01265: Nicotinate D-ribonucleotide:pyrophosphate phosphoribosyltransferase | PPi + Nicotinate ribonucleotide ⇌ H+ + PRPP + Niacin | cytosol | 2.4.2.11 | peg.1780 | -
rxn02402: Nicotinate-nucleotide:pyrophosphate phosphoribosyltransferase | 2 H+ + PRPP + Quinolinate → CO2 + PPi + Nicotinate ribonucleotide | cytosol | 2.4.2.19 | peg.261 | -
rxn02155: ATP:nicotinamide-nucleotide adenylyltransferase | ATP + Nicotinate ribonucleotide ⇌ PPi + Deamido-NAD | cytosol | 2.7.7.1 | peg.398 | -
rxn00138: Deamino-NAD+:ammonia ligase (AMP-forming) | ATP + NH3 + Deamido-NAD → NAD + PPi + AMP | cytosol | 6.3.1.5 | peg.1779 | -

Genes: peg.1780, peg.590, peg.261, peg.1779, peg.1208, peg.398, peg.1881